Model Exported from COBRA Toolbox (emilpaulitz/PCM): Sulfur metabolism
Organism: Arabidopsis thaliana
7 reactions and 7 genes.

reaction | equation | compartment | EC | gene rule | PMID
R00897: O3-acetyl-L-serine:hydrogen-sulfide 2-amino-2-carboxyethyltransferase; | Hydrosulfide + O-Acetyl-L-serine -> Acetate + Cysteine | chloroplast | 2.5.1.47 | LOC116250493 or LOC116261332 or lcl_NC_045140.1_prot_XP_031479996.1_1902 | -
R00533: sulfite:oxygen oxidoreductase | H2O, water + O2, oxygen + Sulfite -> Hydrogen peroxide + Sulfate | chloroplast | 1.8.3.1 | - | -
R00508: 3'-phospho-5'-adenylyl sulfate 3'-phosphohydrolase | H2O, water + 3'-Phosphoadenylyl sulfate -> Orthophosphate + 4 H+, proton + Adenosine 5-phosphosulfate | chloroplast | 3.1.3.7 | - | -
R00509: ATP:adenylylsulfate 3'-phosphotransferase | Adenosine 5-triphosphate + 3 H+, proton + Adenosine 5-phosphosulfate -> Adenosine 5-diphosphate + 3'-Phosphoadenylyl sulfate | chloroplast | 2.7.1.25 | APK [At2g14750] or APK4 [At5g67520] or AKN2 [At4g39940] | -
R01288: O4-succinyl-L-homoserine:hydrogen sulfide S-(3-amino-3-carboxypropyl)transferase; | H+, proton + Hydrosulfide + O-Succinyl-L-homoserine -> Homocysteine + Succinate | chloroplast | 2.5.1.48 | - | -
R01777: succinyl-CoA:L-homoserine O-succinyltransferase | H+, proton + Homoserine + Succinyl-CoA <-> CoA + O-Succinyl-L-homoserine | chloroplast | 2.3.1.46 | unknown gene | -
R00531: adenylylsulfate sulfohydrolase | H2O, water + Adenosine 5-phosphosulfate -> Adenosine 5-monophosphate + Sulfate + 2 H+, proton | chloroplast | 3.6.2.1 | HIT3 [At3g56490] | -